Aminobenzoate degradation in Neisseria cinerea
Subsystem of 483.52 (emmamglass/PATHGENN), a genome-scale metabolic model of Neisseria cinerea. It holds 4 reactions and 5 genes.
The model file names no subsystems; reactions are grouped by the subsystem or pathway that their identifiers have in BiGG, VMH, KEGG or MetaCyc, so a group may be only a fragment of its pathway.
Identifiers like vei:Veis_0353 are KEGG genes, often of other species, which seem to stand in for this genome's matching genes.

1. Acylamide aminohydrolase (rxn03869_c), EC 3.5.1.4
   Benzamide + H2O -> Benzoate + NH3  (cytosol)
   Genes: vei:Veis_0353 or lagg:B0E33_10030

2. Nitrile aminohydrolase (rxn03870_c), EC 3.5.5.1
   Cyanobenzene + 2 H2O <-> NH3 + Benzoate  (cytosol)
   Genes: pse:NH8B_1273

3. 4-Hydroxybenzoate Carboxy-Lyase (Phenol-Forming) (rxn00921_c), EC 4.1.1.61
   4-Hydroxybenzoate + H+ -> Phenol + CO2  (cytosol)
   Genes: nla:NLA_18870

4. vanillin:NAD oxidoreductase (rxn03969_c), EC 1.2.1.67
   Vanillin + H2O + NAD <-> Vanillate + NADH + 2 H+  (cytosol)
   Genes: phr:C6569_00880